1-acyl-sn-glycerol-3-phosphate acyltransferase alpha (gene AGPAT1, UniProt Q99943, HMDBP01581, locus 6p21.3); also called 1-AGP acyltransferase 1, 1-AGPAT 1, 1-acylglycerol-3-phosphate O-acyltransferase 1, LPAAT-alpha, Lysophosphatidic acid acyltransferase alpha, Protein G15 (part 1 of 96)

Organism: Homo sapiens
Type: enzyme
EC: 2.3.1.51
Location: Membrane; Multi-pass membrane protein (Potential)
General function: Involved in acyltransferase activity
Specific function: Converts lysophosphatidic acid (LPA) into phosphatidic acid by incorporating an acyl moiety at the sn-2 position of the glycerol backbone.
Domains: Acyltransferase (PF01553)

Reactions:
Acyl-CoA+1-acyl-sn-glycerol 3-phosphate = Coenzyme A+1,2-diacyl-sn-glycerol 3-phosphate (experimental data)
Phosphatidate + Coenzyme A = 1-Acyl-sn-glycerol 3-phosphate + Acyl-CoA (experimental data; R02241)
Acyl-[acyl-carrier protein] + 1-Acyl-sn-glycerol 3-phosphate = Acyl-carrier protein + Phosphatidate (experimental data; R09381)

Associated metabolites:
LysoPA(0:0/16:0); LysoPA(0:0/18:0); LysoPA(0:0/18:1(9Z)); LysoPA(0:0/18:2(9Z,12Z)); LysoPA(16:0/0:0); LysoPA(18:0/0:0); LysoPA(18:1(9Z)/0:0); LysoPA(18:2(9Z,12Z)/0:0); PA(16:0/16:0); PA(16:0/18:1(11Z)); PA(16:0/18:1(9Z)); PA(16:0/18:2(9Z,12Z)); PA(18:0/18:2(9Z,12Z)); PA(18:1(11Z)/18:1(11Z)); PA(18:1(11Z)/18:1(9Z)); PA(18:1(9Z)/18:1(11Z)); PA(18:1(9Z)/18:1(9Z)); PA(O-16:0/18:0); Palmityl-CoA; Heptadecanoyl CoA; Stearoyl-CoA; Eicosanoyl-CoA; Acetyl-CoA; Propionyl-CoA; Butyryl-CoA; Pentanoyl-CoA; Heptanoyl-CoA; Octanoyl-CoA; Nonanoyl-CoA; Decanoyl-CoA (n-C10:0CoA); Undecanoyl-CoA; Lauroyl-CoA; Tetracosanoyl-CoA; Crotonoyl-CoA; Glutaconyl-CoA; trans-2-Hexenoyl-CoA; (2E)-Octenoyl-CoA; (2E)-Decenoyl-CoA; (2E)-Tetradecenoyl-CoA; 3Z-dodecenoyl-CoA; (2E)-Dodecenoyl-CoA; Isobutyryl-CoA; 2-Methylhexanoyl-CoA; Isovaleryl-CoA; Pristanoyl-CoA; LysoPA(O-18:0/0:0); LysoPA(P-16:0/0:0); PA(O-20:4(5Z,8Z,11Z,14Z)/2:0); PA(P-16:0/18:2(9Z,12Z)); 2-Methylbutyryl-CoA; Acrylyl-CoA; (2E)-Hexadecenoyl-CoA; trans-Octadec-2-enoyl-CoA; Hexanoyl-CoA; Coenzyme A; PA(10:0/13:0); PA(10:0/17:0); PA(10:0/18:1(12Z)-2OH(9,10)); PA(10:0/18:1(12Z)-O(9S,10R)); PA(10:0/18:1(9Z)-O(12,13)); PA(10:0/18:2(10E,12Z)+=O(9)); PA(10:0/18:2(9Z,11E)+=O(13)); PA(10:0/18:3(10,12,15)-OH(9)); PA(10:0/18:3(9,11,15)-OH(13)); PA(10:0/19:0); PA(10:0/20:3(5Z,11Z,14Z)-O(8,9)); PA(10:0/20:3(5Z,8Z,11Z)-O(14R,15S)); PA(10:0/20:3(5Z,8Z,14Z)-O(11S,12R)); PA(10:0/20:3(6,8,11)-OH(5)); PA(10:0/20:3(8Z,11Z,14Z)-2OH(5,6)); PA(10:0/20:3(8Z,11Z,14Z)-O(5,6)); PA(10:0/20:4(5E,8Z,12Z,14Z)-OH(11R)); PA(10:0/20:4(5Z,7E,11Z,14Z)-OH(9)); PA(10:0/20:4(5Z,8Z,10E,14Z)-OH(12S)); PA(10:0/20:4(5Z,8Z,11Z,13E)+=O(15)); PA(10:0/20:4(5Z,8Z,11Z,13E)-OH(15S)); PA(10:0/20:4(5Z,8Z,11Z,14Z)-OH(16R)); PA(10:0/20:4(5Z,8Z,11Z,14Z)-OH(17)); PA(10:0/20:4(5Z,8Z,11Z,14Z)-OH(18R)); PA(10:0/20:4(5Z,8Z,11Z,14Z)-OH(19S)); PA(10:0/20:4(5Z,8Z,11Z,14Z)-OH(20)); PA(10:0/20:4(6E,8Z,11Z,13E)-2OH(5S,15S)); PA(10:0/20:4(6E,8Z,11Z,14Z)+=O(5)); PA(10:0/20:4(6E,8Z,11Z,14Z)-OH(5S)); PA(10:0/20:4(6Z,8E,10E,14Z)-2OH(5S,12R)); PA(10:0/20:4(7E,9E,11Z,13E)-3OH(5S,6R,15S)); PA(10:0/20:4(8Z,11Z,14Z,17Z)-2OH(5S,6R)); PA(10:0/20:5(5Z,8Z,10E,14Z,17Z)-OH(12)); PA(10:0/20:5(5Z,8Z,11Z,14Z,16E)-OH(18)); PA(10:0/20:5(5Z,8Z,11Z,14Z,16E)-OH(18R)); PA(10:0/20:5(6E,8Z,11Z,14Z,17Z)-OH(5)); PA(10:0/20:5(7Z,9Z,11E,13E,17Z)-3OH(5,6,15)); PA(10:0/21:0); PA(10:0/22:0); PA(10:0/22:5(4Z,7Z,10Z,13Z,19Z)-O(16,17)); PA(10:0/22:6(4Z,7Z,10Z,12E,16Z,19Z)-OH(14)); PA(10:0/22:6(4Z,7Z,10Z,13E,15E,19Z)-OH(17)); PA(10:0/22:6(4Z,7Z,11E,13Z,15E,19Z)-2OH(10S,17)); PA(10:0/22:6(4Z,8Z,10Z,13Z,16Z,19Z)-OH(7)); PA(10:0/22:6(5Z,7Z,10Z,13Z,16Z,19Z)-OH(4)); PA(10:0/22:6(5Z,8E,10Z,13Z,15E,19Z)-2OH(7S, 17S)); PA(10:0/5-iso PGF2VI); PA(10:0/6 keto-PGF1alpha); PA(10:0/8:0); PA(10:0/a-13:0); PA(10:0/a-15:0); PA(10:0/a-17:0); PA(10:0/a-21:0); PA(10:0/a-25:0); PA(10:0/i-12:0); PA(10:0/i-13:0); PA(10:0/i-14:0); PA(10:0/i-15:0); PA(10:0/i-16:0); PA(10:0/i-17:0); PA(10:0/i-18:0); PA(10:0/i-19:0); PA(10:0/i-20:0); PA(10:0/i-21:0); PA(10:0/i-22:0); PA(10:0/i-24:0); PA(10:0/LTE4); PA(10:0/PGD1); PA(10:0/PGD2); PA(10:0/PGE1); PA(10:0/PGE2); PA(10:0/PGF1alpha); PA(10:0/PGF2alpha); PA(10:0/PGJ2); PA(10:0/TXB2); PA(12:0/18:1(12Z)-2OH(9,10)); PA(12:0/18:1(12Z)-O(9S,10R)); PA(12:0/18:1(9Z)-O(12,13)); PA(12:0/18:2(10E,12Z)+=O(9)); PA(12:0/18:2(9Z,11E)+=O(13)); PA(12:0/18:3(10,12,15)-OH(9)); PA(12:0/18:3(9,11,15)-OH(13)); PA(12:0/20:3(5Z,8Z,11Z)-O(14R,15S)); PA(12:0/20:3(5Z,8Z,14Z)-O(11S,12R)); PA(12:0/20:3(6,8,11)-OH(5)); PA(12:0/20:3(8Z,11Z,14Z)-2OH(5,6)); PA(12:0/20:3(8Z,11Z,14Z)-O(5,6)); PA(12:0/20:4(5E,8Z,12Z,14Z)-OH(11R)); PA(12:0/20:4(5Z,7E,11Z,14Z)-OH(9)); PA(12:0/20:4(5Z,8Z,10E,14Z)-OH(12S)); PA(12:0/20:4(5Z,8Z,11Z,13E)+=O(15)); PA(12:0/20:4(5Z,8Z,11Z,13E)-OH(15S)); PA(12:0/20:4(5Z,8Z,11Z,14Z)-OH(16R)); PA(12:0/20:4(5Z,8Z,11Z,14Z)-OH(17)); PA(12:0/20:4(5Z,8Z,11Z,14Z)-OH(18R)); PA(12:0/20:4(5Z,8Z,11Z,14Z)-OH(19S)); PA(12:0/20:4(5Z,8Z,11Z,14Z)-OH(20)); PA(12:0/20:4(6E,8Z,11Z,13E)-2OH(5S,15S)); PA(12:0/20:4(6E,8Z,11Z,14Z)+=O(5)); PA(12:0/20:4(6E,8Z,11Z,14Z)-OH(5S)); PA(12:0/20:4(6Z,8E,10E,14Z)-2OH(5S,12R)); PA(12:0/20:4(7E,9E,11Z,13E)-3OH(5S,6R,15S)); PA(12:0/20:4(8Z,11Z,14Z,17Z)-2OH(5S,6R)); PA(12:0/20:5(5Z,8Z,10E,14Z,17Z)-OH(12)); PA(12:0/20:5(5Z,8Z,11Z,14Z,16E)-OH(18)); PA(12:0/20:5(5Z,8Z,11Z,14Z,16E)-OH(18R)); PA(12:0/20:5(6E,8Z,11Z,14Z,17Z)-OH(5)); PA(12:0/20:5(7Z,9Z,11E,13E,17Z)-3OH(5,6,15)); PA(12:0/22:5(4Z,7Z,10Z,13Z,19Z)-O(16,17)); PA(12:0/22:6(4Z,7Z,10Z,12E,16Z,19Z)-OH(14)); PA(12:0/22:6(4Z,7Z,10Z,13E,15E,19Z)-OH(17)); PA(12:0/22:6(4Z,7Z,11E,13Z,15E,19Z)-2OH(10S,17)); PA(12:0/22:6(4Z,8Z,10Z,13Z,16Z,19Z)-OH(7)); PA(12:0/22:6(5Z,7Z,10Z,13Z,16Z,19Z)-OH(4)); PA(12:0/22:6(5Z,8E,10Z,13Z,15E,19Z)-2OH(7S, 17S)); PA(12:0/5-iso PGF2VI); PA(12:0/6 keto-PGF1alpha); PA(12:0/LTE4); PA(12:0/PGD1); PA(12:0/PGD2); PA(12:0/PGE1); PA(12:0/PGE2); PA(12:0/PGF1alpha); PA(12:0/PGF2alpha); PA(12:0/PGJ2); PA(12:0/TXB2); PA(13:0/18:1(12Z)-2OH(9,10)); PA(13:0/18:1(12Z)-O(9S,10R)); PA(13:0/18:1(9Z)-O(12,13)); PA(13:0/18:2(10E,12Z)+=O(9)); PA(13:0/18:2(9Z,11E)+=O(13)); PA(13:0/18:3(10,12,15)-OH(9)); PA(13:0/18:3(9,11,15)-OH(13)); PA(13:0/20:3(5Z,11Z,14Z)-O(8,9)); PA(13:0/20:3(5Z,8Z,11Z)-O(14R,15S)); PA(13:0/20:3(5Z,8Z,14Z)-O(11S,12R)); PA(13:0/20:3(6,8,11)-OH(5)); PA(13:0/20:3(8Z,11Z,14Z)-2OH(5,6)); PA(13:0/20:3(8Z,11Z,14Z)-O(5,6)); PA(13:0/20:4(5E,8Z,12Z,14Z)-OH(11R)); PA(13:0/20:4(5Z,7E,11Z,14Z)-OH(9)); PA(13:0/20:4(5Z,8Z,10E,14Z)-OH(12S)); PA(13:0/20:4(5Z,8Z,11Z,13E)+=O(15)); PA(13:0/20:4(5Z,8Z,11Z,13E)-OH(15S)); PA(13:0/20:4(5Z,8Z,11Z,14Z)-OH(16R)); PA(13:0/20:4(5Z,8Z,11Z,14Z)-OH(17)); PA(13:0/20:4(5Z,8Z,11Z,14Z)-OH(18R)); PA(13:0/20:4(5Z,8Z,11Z,14Z)-OH(19S)); PA(13:0/20:4(5Z,8Z,11Z,14Z)-OH(20)); PA(13:0/20:4(6E,8Z,11Z,13E)-2OH(5S,15S)); PA(13:0/20:4(6E,8Z,11Z,14Z)+=O(5)); PA(13:0/20:4(6E,8Z,11Z,14Z)-OH(5S)); PA(13:0/20:4(6Z,8E,10E,14Z)-2OH(5S,12R)); PA(13:0/20:4(7E,9E,11Z,13E)-3OH(5S,6R,15S)); PA(13:0/20:4(8Z,11Z,14Z,17Z)-2OH(5S,6R)); PA(13:0/20:5(5Z,8Z,10E,14Z,17Z)-OH(12)); PA(13:0/20:5(5Z,8Z,11Z,14Z,16E)-OH(18)); PA(13:0/20:5(5Z,8Z,11Z,14Z,16E)-OH(18R)); PA(13:0/20:5(6E,8Z,11Z,14Z,17Z)-OH(5)); PA(13:0/20:5(7Z,9Z,11E,13E,17Z)-3OH(5,6,15)); PA(13:0/22:5(4Z,7Z,10Z,13Z,19Z)-O(16,17)); PA(13:0/22:6(4Z,7Z,10Z,12E,16Z,19Z)-OH(14)); PA(13:0/22:6(4Z,7Z,10Z,13E,15E,19Z)-OH(17)); PA(13:0/22:6(4Z,7Z,11E,13Z,15E,19Z)-2OH(10S,17)); PA(13:0/22:6(4Z,8Z,10Z,13Z,16Z,19Z)-OH(7)); PA(13:0/22:6(5Z,7Z,10Z,13Z,16Z,19Z)-OH(4)); PA(13:0/22:6(5Z,8E,10Z,13Z,15E,19Z)-2OH(7S, 17S)); PA(13:0/5-iso PGF2VI); PA(13:0/6 keto-PGF1alpha); PA(13:0/LTE4); PA(13:0/PGD1); PA(13:0/PGD2); PA(13:0/PGE1); PA(13:0/PGE2); PA(13:0/PGF1alpha); PA(13:0/PGF2alpha); PA(13:0/PGJ2); PA(13:0/TXB2); PA(14:0/18:1(12Z)-2OH(9,10)); PA(14:0/18:1(12Z)-O(9S,10R)); PA(14:0/18:1(9Z)-O(12,13)); PA(14:0/18:2(10E,12Z)+=O(9)); PA(14:0/18:2(9Z,11E)+=O(13)); PA(14:0/18:2(9Z,12Z)); PA(14:0/18:3(10,12,15)-OH(9)); PA(14:0/18:3(6Z,9Z,12Z)); PA(14:0/18:3(9,11,15)-OH(13)); PA(14:0/18:3(9Z,12Z,15Z)); PA(14:0/18:4(6Z,9Z,12Z,15Z)); PA(14:0/20:0); PA(14:0/20:2(11Z,14Z)); PA(14:0/20:3(5Z,11Z,14Z)-O(8,9)); PA(14:0/20:3(5Z,8Z,11Z)); PA(14:0/20:3(5Z,8Z,11Z)-O(14R,15S)); PA(14:0/20:3(5Z,8Z,14Z)-O(11S,12R)); PA(14:0/20:3(6,8,11)-OH(5)); PA(14:0/20:3(8Z,11Z,14Z)); PA(14:0/20:3(8Z,11Z,14Z)-2OH(5,6)); PA(14:0/20:3(8Z,11Z,14Z)-O(5,6)); PA(14:0/20:4(5E,8Z,12Z,14Z)-OH(11R)); PA(14:0/20:4(5Z,7E,11Z,14Z)-OH(9)); PA(14:0/20:4(5Z,8Z,10E,14Z)-OH(12S)); PA(14:0/20:4(5Z,8Z,11Z,13E)+=O(15)); PA(14:0/20:4(5Z,8Z,11Z,13E)-OH(15S)); PA(14:0/20:4(5Z,8Z,11Z,14Z)); PA(14:0/20:4(5Z,8Z,11Z,14Z)-OH(16R)); PA(14:0/20:4(5Z,8Z,11Z,14Z)-OH(17)); PA(14:0/20:4(5Z,8Z,11Z,14Z)-OH(18R)); PA(14:0/20:4(5Z,8Z,11Z,14Z)-OH(19S)); PA(14:0/20:4(5Z,8Z,11Z,14Z)-OH(20)); PA(14:0/20:4(6E,8Z,11Z,13E)-2OH(5S,15S)); PA(14:0/20:4(6E,8Z,11Z,14Z)+=O(5)); PA(14:0/20:4(6E,8Z,11Z,14Z)-OH(5S)); PA(14:0/20:4(6Z,8E,10E,14Z)-2OH(5S,12R)); PA(14:0/20:4(7E,9E,11Z,13E)-3OH(5S,6R,15S)); PA(14:0/20:4(8Z,11Z,14Z,17Z)); PA(14:0/20:4(8Z,11Z,14Z,17Z)-2OH(5S,6R)); PA(14:0/20:5(5Z,8Z,10E,14Z,17Z)-OH(12)); PA(14:0/20:5(5Z,8Z,11Z,14Z,16E)-OH(18)); PA(14:0/20:5(5Z,8Z,11Z,14Z,16E)-OH(18R)); PA(14:0/20:5(5Z,8Z,11Z,14Z,17Z)); PA(14:0/20:5(6E,8Z,11Z,14Z,17Z)-OH(5)); PA(14:0/20:5(7Z,9Z,11E,13E,17Z)-3OH(5,6,15)); PA(14:0/22:0); PA(14:0/22:1(13Z)); PA(14:0/22:2(13Z,16Z)); PA(14:0/22:4(7Z,10Z,13Z,16Z)); PA(14:0/22:5(4Z,7Z,10Z,13Z,16Z)); PA(14:0/22:5(4Z,7Z,10Z,13Z,19Z)-O(16,17)); PA(14:0/22:5(7Z,10Z,13Z,16Z,19Z)); PA(14:0/22:6(4Z,7Z,10Z,12E,16Z,19Z)-OH(14)); PA(14:0/22:6(4Z,7Z,10Z,13E,15E,19Z)-OH(17)); PA(14:0/22:6(4Z,7Z,10Z,13Z,16Z,19Z)); PA(14:0/22:6(4Z,7Z,11E,13Z,15E,19Z)-2OH(10S,17)); PA(14:0/22:6(4Z,8Z,10Z,13Z,16Z,19Z)-OH(7)); PA(14:0/22:6(5Z,7Z,10Z,13Z,16Z,19Z)-OH(4)); PA(14:0/22:6(5Z,8E,10Z,13Z,15E,19Z)-2OH(7S, 17S)); PA(14:0/24:0); PA(14:0/24:1(15Z)); PA(14:0/5-iso PGF2VI); PA(14:0/6 keto-PGF1alpha); PA(14:0/LTE4); PA(14:0/PGD1); PA(14:0/PGD2); PA(14:0/PGE1); PA(14:0/PGE2); PA(14:0/PGF1alpha); PA(14:0/PGF2alpha); PA(14:0/PGJ2); PA(14:0/TXB2); PA(14:1(9Z)/14:0); PA(14:1(9Z)/18:1(12Z)-2OH(9,10)); PA(14:1(9Z)/18:1(12Z)-O(9S,10R)); PA(14:1(9Z)/18:1(9Z)-O(12,13)); PA(14:1(9Z)/18:2(10E,12Z)+=O(9)); PA(14:1(9Z)/18:2(9Z,11E)+=O(13)); PA(14:1(9Z)/18:2(9Z,12Z)); PA(14:1(9Z)/18:3(10,12,15)-OH(9)); PA(14:1(9Z)/18:3(6Z,9Z,12Z)); PA(14:1(9Z)/18:3(9,11,15)-OH(13)); PA(14:1(9Z)/18:3(9Z,12Z,15Z)); PA(14:1(9Z)/18:4(6Z,9Z,12Z,15Z)); PA(14:1(9Z)/20:2(11Z,14Z)); PA(14:1(9Z)/20:3(5Z,11Z,14Z)-O(8,9)); PA(14:1(9Z)/20:3(5Z,8Z,11Z)); PA(14:1(9Z)/20:3(5Z,8Z,11Z)-O(14R,15S)); PA(14:1(9Z)/20:3(5Z,8Z,14Z)-O(11S,12R)); PA(14:1(9Z)/20:3(6,8,11)-OH(5)); PA(14:1(9Z)/20:3(8Z,11Z,14Z)); PA(14:1(9Z)/20:3(8Z,11Z,14Z)-2OH(5,6)); PA(14:1(9Z)/20:3(8Z,11Z,14Z)-O(5,6)); PA(14:1(9Z)/20:4(5E,8Z,12Z,14Z)-OH(11R)); PA(14:1(9Z)/20:4(5Z,7E,11Z,14Z)-OH(9)); PA(14:1(9Z)/20:4(5Z,8Z,10E,14Z)-OH(12S)); PA(14:1(9Z)/20:4(5Z,8Z,11Z,13E)+=O(15)); PA(14:1(9Z)/20:4(5Z,8Z,11Z,13E)-OH(15S)); PA(14:1(9Z)/20:4(5Z,8Z,11Z,14Z)); PA(14:1(9Z)/20:4(5Z,8Z,11Z,14Z)-OH(16R)); PA(14:1(9Z)/20:4(5Z,8Z,11Z,14Z)-OH(17)); PA(14:1(9Z)/20:4(5Z,8Z,11Z,14Z)-OH(18R)); PA(14:1(9Z)/20:4(5Z,8Z,11Z,14Z)-OH(19S)); PA(14:1(9Z)/20:4(5Z,8Z,11Z,14Z)-OH(20)); PA(14:1(9Z)/20:4(6E,8Z,11Z,13E)-2OH(5S,15S)); PA(14:1(9Z)/20:4(6E,8Z,11Z,14Z)+=O(5)); PA(14:1(9Z)/20:4(6E,8Z,11Z,14Z)-OH(5S)); PA(14:1(9Z)/20:4(6Z,8E,10E,14Z)-2OH(5S,12R)); PA(14:1(9Z)/20:4(7E,9E,11Z,13E)-3OH(5S,6R,15S)); PA(14:1(9Z)/20:4(8Z,11Z,14Z,17Z)); PA(14:1(9Z)/20:4(8Z,11Z,14Z,17Z)-2OH(5S,6R)); PA(14:1(9Z)/20:5(5Z,8Z,10E,14Z,17Z)-OH(12)); PA(14:1(9Z)/20:5(5Z,8Z,11Z,14Z,16E)-OH(18)); PA(14:1(9Z)/20:5(5Z,8Z,11Z,14Z,16E)-OH(18R)); PA(14:1(9Z)/20:5(5Z,8Z,11Z,14Z,17Z)); PA(14:1(9Z)/20:5(6E,8Z,11Z,14Z,17Z)-OH(5)); PA(14:1(9Z)/20:5(7Z,9Z,11E,13E,17Z)-3OH(5,6,15)); PA(14:1(9Z)/22:1(13Z)); PA(14:1(9Z)/22:2(13Z,16Z)); PA(14:1(9Z)/22:4(7Z,10Z,13Z,16Z)); PA(14:1(9Z)/22:5(4Z,7Z,10Z,13Z,16Z)); PA(14:1(9Z)/22:5(4Z,7Z,10Z,13Z,19Z)-O(16,17)); PA(14:1(9Z)/22:5(7Z,10Z,13Z,16Z,19Z)); PA(14:1(9Z)/22:6(4Z,7Z,10Z,12E,16Z,19Z)-OH(14)); PA(14:1(9Z)/22:6(4Z,7Z,10Z,13E,15E,19Z)-OH(17)); PA(14:1(9Z)/22:6(4Z,7Z,10Z,13Z,16Z,19Z)); PA(14:1(9Z)/22:6(4Z,7Z,11E,13Z,15E,19Z)-2OH(10S,17)); PA(14:1(9Z)/22:6(4Z,8Z,10Z,13Z,16Z,19Z)-OH(7)); PA(14:1(9Z)/22:6(5Z,7Z,10Z,13Z,16Z,19Z)-OH(4)); PA(14:1(9Z)/22:6(5Z,8E,10Z,13Z,15E,19Z)-2OH(7S, 17S)); PA(14:1(9Z)/24:0); PA(14:1(9Z)/24:1(15Z)); PA(14:1(9Z)/5-iso PGF2VI); PA(14:1(9Z)/6 keto-PGF1alpha); PA(14:1(9Z)/LTE4); PA(14:1(9Z)/PGD1); PA(14:1(9Z)/PGD2); PA(14:1(9Z)/PGE1); PA(14:1(9Z)/PGE2); PA(14:1(9Z)/PGF1alpha); PA(14:1(9Z)/PGF2alpha); PA(14:1(9Z)/PGJ2); PA(14:1(9Z)/TXB2); PA(15:0/14:0); PA(15:0/14:1(9Z)); PA(15:0/18:0); PA(15:0/18:1(12Z)-2OH(9,10)); PA(15:0/18:1(12Z)-O(9S,10R)); PA(15:0/18:1(9Z)-O(12,13)); PA(15:0/18:2(10E,12Z)+=O(9)); PA(15:0/18:2(9Z,11E)+=O(13)); PA(15:0/18:2(9Z,12Z)); PA(15:0/18:3(10,12,15)-OH(9)); PA(15:0/18:3(6Z,9Z,12Z)); PA(15:0/18:3(9,11,15)-OH(13)); PA(15:0/18:3(9Z,12Z,15Z)); PA(15:0/18:4(6Z,9Z,12Z,15Z)); PA(15:0/20:0); PA(15:0/20:2(11Z,14Z)); PA(15:0/20:3(5Z,11Z,14Z)-O(8,9)); PA(15:0/20:3(5Z,8Z,11Z)); PA(15:0/20:3(5Z,8Z,11Z)-O(14R,15S)); PA(15:0/20:3(5Z,8Z,14Z)-O(11S,12R)); PA(15:0/20:3(6,8,11)-OH(5)); PA(15:0/20:3(8Z,11Z,14Z)); PA(15:0/20:3(8Z,11Z,14Z)-2OH(5,6)); PA(15:0/20:3(8Z,11Z,14Z)-O(5,6)); PA(15:0/20:4(5E,8Z,12Z,14Z)-OH(11R)); PA(15:0/20:4(5Z,7E,11Z,14Z)-OH(9)); PA(15:0/20:4(5Z,8Z,10E,14Z)-OH(12S)); PA(15:0/20:4(5Z,8Z,11Z,13E)+=O(15)); PA(15:0/20:4(5Z,8Z,11Z,13E)-OH(15S)); PA(15:0/20:4(5Z,8Z,11Z,14Z)); PA(15:0/20:4(5Z,8Z,11Z,14Z)-OH(16R)); PA(15:0/20:4(5Z,8Z,11Z,14Z)-OH(17)); PA(15:0/20:4(5Z,8Z,11Z,14Z)-OH(18R)); PA(15:0/20:4(5Z,8Z,11Z,14Z)-OH(19S)); PA(15:0/20:4(5Z,8Z,11Z,14Z)-OH(20)); PA(15:0/20:4(6E,8Z,11Z,13E)-2OH(5S,15S)); PA(15:0/20:4(6E,8Z,11Z,14Z)+=O(5)); PA(15:0/20:4(6E,8Z,11Z,14Z)-OH(5S)); PA(15:0/20:4(6Z,8E,10E,14Z)-2OH(5S,12R)); PA(15:0/20:4(7E,9E,11Z,13E)-3OH(5S,6R,15S)); PA(15:0/20:4(8Z,11Z,14Z,17Z)); PA(15:0/20:4(8Z,11Z,14Z,17Z)-2OH(5S,6R)); PA(15:0/20:5(5Z,8Z,10E,14Z,17Z)-OH(12)); PA(15:0/20:5(5Z,8Z,11Z,14Z,16E)-OH(18)); PA(15:0/20:5(5Z,8Z,11Z,14Z,16E)-OH(18R)); PA(15:0/20:5(5Z,8Z,11Z,14Z,17Z)); PA(15:0/20:5(6E,8Z,11Z,14Z,17Z)-OH(5)); PA(15:0/20:5(7Z,9Z,11E,13E,17Z)-3OH(5,6,15)); PA(15:0/22:0); PA(15:0/22:1(13Z)); PA(15:0/22:2(13Z,16Z)); PA(15:0/22:4(7Z,10Z,13Z,16Z)); PA(15:0/22:5(4Z,7Z,10Z,13Z,16Z)); PA(15:0/22:5(4Z,7Z,10Z,13Z,19Z)-O(16,17)); PA(15:0/22:5(7Z,10Z,13Z,16Z,19Z)); PA(15:0/22:6(4Z,7Z,10Z,12E,16Z,19Z)-OH(14)); PA(15:0/22:6(4Z,7Z,10Z,13E,15E,19Z)-OH(17)); PA(15:0/22:6(4Z,7Z,10Z,13Z,16Z,19Z)); PA(15:0/22:6(4Z,7Z,11E,13Z,15E,19Z)-2OH(10S,17)); PA(15:0/22:6(4Z,8Z,10Z,13Z,16Z,19Z)-OH(7)); PA(15:0/22:6(5Z,7Z,10Z,13Z,16Z,19Z)-OH(4)); PA(15:0/22:6(5Z,8E,10Z,13Z,15E,19Z)-2OH(7S, 17S)); PA(15:0/24:0); PA(15:0/24:1(15Z)); PA(15:0/5-iso PGF2VI); PA(15:0/6 keto-PGF1alpha); PA(15:0/LTE4); PA(15:0/PGD1); PA(15:0/PGD2); PA(15:0/PGE1); PA(15:0/PGE2); PA(15:0/PGF1alpha); PA(15:0/PGF2alpha); PA(15:0/PGJ2); PA(15:0/TXB2); PA(16:0/14:0); PA(16:0/14:1(9Z)); PA(16:0/15:0); PA(16:0/18:1(12Z)-2OH(9,10)); PA(16:0/18:1(12Z)-O(9S,10R)); PA(16:0/18:1(9Z)-O(12,13)); PA(16:0/18:2(10E,12Z)+=O(9)); PA(16:0/18:2(9Z,11E)+=O(13)); PA(16:0/18:3(10,12,15)-OH(9)); PA(16:0/18:3(6Z,9Z,12Z)); PA(16:0/18:3(9,11,15)-OH(13)); PA(16:0/18:3(9Z,12Z,15Z)); PA(16:0/18:4(6Z,9Z,12Z,15Z)); PA(16:0/20:0); PA(16:0/20:2(11Z,14Z)); PA(16:0/20:3(5Z,11Z,14Z)-O(8,9)); PA(16:0/20:3(5Z,8Z,11Z)); PA(16:0/20:3(5Z,8Z,11Z)-O(14R,15S)); PA(16:0/20:3(5Z,8Z,14Z)-O(11S,12R)); PA(16:0/20:3(6,8,11)-OH(5)); PA(16:0/20:3(8Z,11Z,14Z)); PA(16:0/20:3(8Z,11Z,14Z)-2OH(5,6)); PA(16:0/20:3(8Z,11Z,14Z)-O(5,6)); PA(16:0/20:4(5E,8Z,12Z,14Z)-OH(11R)); PA(16:0/20:4(5Z,7E,11Z,14Z)-OH(9)); PA(16:0/20:4(5Z,8Z,10E,14Z)-OH(12S)); PA(16:0/20:4(5Z,8Z,11Z,13E)+=O(15)); PA(16:0/20:4(5Z,8Z,11Z,13E)-OH(15S)); PA(16:0/20:4(5Z,8Z,11Z,14Z)); PA(16:0/20:4(5Z,8Z,11Z,14Z)-OH(16R)); PA(16:0/20:4(5Z,8Z,11Z,14Z)-OH(17)); PA(16:0/20:4(5Z,8Z,11Z,14Z)-OH(18R)); PA(16:0/20:4(5Z,8Z,11Z,14Z)-OH(19S)); PA(16:0/20:4(5Z,8Z,11Z,14Z)-OH(20)); PA(16:0/20:4(6E,8Z,11Z,13E)-2OH(5S,15S)); PA(16:0/20:4(6E,8Z,11Z,14Z)+=O(5)); PA(16:0/20:4(6E,8Z,11Z,14Z)-OH(5S)); PA(16:0/20:4(6Z,8E,10E,14Z)-2OH(5S,12R)); PA(16:0/20:4(7E,9E,11Z,13E)-3OH(5S,6R,15S)); PA(16:0/20:4(8Z,11Z,14Z,17Z)); PA(16:0/20:4(8Z,11Z,14Z,17Z)-2OH(5S,6R)); PA(16:0/20:5(5Z,8Z,10E,14Z,17Z)-OH(12)); PA(16:0/20:5(5Z,8Z,11Z,14Z,16E)-OH(18)); PA(16:0/20:5(5Z,8Z,11Z,14Z,16E)-OH(18R)); PA(16:0/20:5(5Z,8Z,11Z,14Z,17Z)); PA(16:0/20:5(6E,8Z,11Z,14Z,17Z)-OH(5)); PA(16:0/20:5(7Z,9Z,11E,13E,17Z)-3OH(5,6,15)); PA(16:0/22:0); PA(16:0/22:1(13Z)); PA(16:0/22:2(13Z,16Z)); PA(16:0/22:4(7Z,10Z,13Z,16Z)); PA(16:0/22:5(4Z,7Z,10Z,13Z,16Z)); PA(16:0/22:5(4Z,7Z,10Z,13Z,19Z)-O(16,17)); PA(16:0/22:5(7Z,10Z,13Z,16Z,19Z)); PA(16:0/22:6(4Z,7Z,10Z,12E,16Z,19Z)-OH(14)); PA(16:0/22:6(4Z,7Z,10Z,13E,15E,19Z)-OH(17)); PA(16:0/22:6(4Z,7Z,10Z,13Z,16Z,19Z)); PA(16:0/22:6(4Z,7Z,11E,13Z,15E,19Z)-2OH(10S,17)); PA(16:0/22:6(4Z,8Z,10Z,13Z,16Z,19Z)-OH(7)); PA(16:0/22:6(5Z,7Z,10Z,13Z,16Z,19Z)-OH(4)); PA(16:0/22:6(5Z,8E,10Z,13Z,15E,19Z)-2OH(7S, 17S)); PA(16:0/24:0); PA(16:0/24:1(15Z)); PA(16:0/5-iso PGF2VI); PA(16:0/6 keto-PGF1alpha); PA(16:0/LTE4); PA(16:0/PGD1); PA(16:0/PGD2); PA(16:0/PGE1); PA(16:0/PGE2); PA(16:0/PGF1alpha); PA(16:0/PGF2alpha); PA(16:0/PGJ2); PA(16:0/TXB2); PA(16:1(9Z)/14:0); PA(16:1(9Z)/14:1(9Z)); PA(16:1(9Z)/15:0); PA(16:1(9Z)/16:0); PA(16:1(9Z)/18:1(12Z)-2OH(9,10)); PA(16:1(9Z)/18:1(12Z)-O(9S,10R)); PA(16:1(9Z)/18:1(9Z)-O(12,13)); PA(16:1(9Z)/18:2(10E,12Z)+=O(9)); PA(16:1(9Z)/18:2(9Z,11E)+=O(13)); PA(16:1(9Z)/18:2(9Z,12Z)); PA(16:1(9Z)/18:3(10,12,15)-OH(9)); PA(16:1(9Z)/18:3(6Z,9Z,12Z)); PA(16:1(9Z)/18:3(9,11,15)-OH(13)); PA(16:1(9Z)/18:3(9Z,12Z,15Z)); PA(16:1(9Z)/18:4(6Z,9Z,12Z,15Z)); PA(16:1(9Z)/20:2(11Z,14Z)); PA(16:1(9Z)/20:3(5Z,11Z,14Z)-O(8,9)); PA(16:1(9Z)/20:3(5Z,8Z,11Z)); PA(16:1(9Z)/20:3(5Z,8Z,11Z)-O(14R,15S)); PA(16:1(9Z)/20:3(5Z,8Z,14Z)-O(11S,12R)); PA(16:1(9Z)/20:3(6,8,11)-OH(5)); PA(16:1(9Z)/20:3(8Z,11Z,14Z)); PA(16:1(9Z)/20:3(8Z,11Z,14Z)-2OH(5,6)); PA(16:1(9Z)/20:3(8Z,11Z,14Z)-O(5,6)); PA(16:1(9Z)/20:4(5E,8Z,12Z,14Z)-OH(11R)); PA(16:1(9Z)/20:4(5Z,7E,11Z,14Z)-OH(9)); PA(16:1(9Z)/20:4(5Z,8Z,10E,14Z)-OH(12S)); PA(16:1(9Z)/20:4(5Z,8Z,11Z,13E)+=O(15)); PA(16:1(9Z)/20:4(5Z,8Z,11Z,13E)-OH(15S)); PA(16:1(9Z)/20:4(5Z,8Z,11Z,14Z)); PA(16:1(9Z)/20:4(5Z,8Z,11Z,14Z)-OH(16R)); PA(16:1(9Z)/20:4(5Z,8Z,11Z,14Z)-OH(17)); PA(16:1(9Z)/20:4(5Z,8Z,11Z,14Z)-OH(18R)); PA(16:1(9Z)/20:4(5Z,8Z,11Z,14Z)-OH(19S)); PA(16:1(9Z)/20:4(5Z,8Z,11Z,14Z)-OH(20)); PA(16:1(9Z)/20:4(6E,8Z,11Z,13E)-2OH(5S,15S)); PA(16:1(9Z)/20:4(6E,8Z,11Z,14Z)+=O(5)); PA(16:1(9Z)/20:4(6E,8Z,11Z,14Z)-OH(5S)); PA(16:1(9Z)/20:4(6Z,8E,10E,14Z)-2OH(5S,12R)); PA(16:1(9Z)/20:4(7E,9E,11Z,13E)-3OH(5S,6R,15S)); PA(16:1(9Z)/20:4(8Z,11Z,14Z,17Z)); PA(16:1(9Z)/20:4(8Z,11Z,14Z,17Z)-2OH(5S,6R)); PA(16:1(9Z)/20:5(5Z,8Z,10E,14Z,17Z)-OH(12)); PA(16:1(9Z)/20:5(5Z,8Z,11Z,14Z,16E)-OH(18)); PA(16:1(9Z)/20:5(5Z,8Z,11Z,14Z,16E)-OH(18R)); PA(16:1(9Z)/20:5(5Z,8Z,11Z,14Z,17Z)); PA(16:1(9Z)/20:5(6E,8Z,11Z,14Z,17Z)-OH(5)); PA(16:1(9Z)/20:5(7Z,9Z,11E,13E,17Z)-3OH(5,6,15)); PA(16:1(9Z)/22:0); PA(16:1(9Z)/22:1(13Z)); PA(16:1(9Z)/22:2(13Z,16Z)); PA(16:1(9Z)/22:4(7Z,10Z,13Z,16Z)); PA(16:1(9Z)/22:5(4Z,7Z,10Z,13Z,16Z)); PA(16:1(9Z)/22:5(4Z,7Z,10Z,13Z,19Z)-O(16,17)); PA(16:1(9Z)/22:5(7Z,10Z,13Z,16Z,19Z)); PA(16:1(9Z)/22:6(4Z,7Z,10Z,12E,16Z,19Z)-OH(14)); PA(16:1(9Z)/22:6(4Z,7Z,10Z,13E,15E,19Z)-OH(17)); PA(16:1(9Z)/22:6(4Z,7Z,10Z,13Z,16Z,19Z)); PA(16:1(9Z)/22:6(4Z,7Z,11E,13Z,15E,19Z)-2OH(10S,17)); PA(16:1(9Z)/22:6(4Z,8Z,10Z,13Z,16Z,19Z)-OH(7)); PA(16:1(9Z)/22:6(5Z,7Z,10Z,13Z,16Z,19Z)-OH(4)); PA(16:1(9Z)/22:6(5Z,8E,10Z,13Z,15E,19Z)-2OH(7S, 17S)); PA(16:1(9Z)/24:0); PA(16:1(9Z)/24:1(15Z)); PA(16:1(9Z)/5-iso PGF2VI); PA(16:1(9Z)/6 keto-PGF1alpha); PA(16:1(9Z)/LTE4); PA(16:1(9Z)/PGD1); PA(16:1(9Z)/PGD2); PA(16:1(9Z)/PGE1); PA(16:1(9Z)/PGE2); PA(16:1(9Z)/PGF1alpha); PA(16:1(9Z)/PGF2alpha); PA(16:1(9Z)/PGJ2); PA(16:1(9Z)/TXB2); PA(17:0/18:1(12Z)-2OH(9,10)); PA(17:0/18:1(12Z)-O(9S,10R)); PA(17:0/18:1(9Z)-O(12,13)); PA(17:0/18:2(10E,12Z)+=O(9)); PA(17:0/18:2(9Z,11E)+=O(13)); PA(17:0/18:3(10,12,15)-OH(9)); PA(17:0/18:3(9,11,15)-OH(13)); PA(17:0/20:3(5Z,11Z,14Z)-O(8,9)); PA(17:0/20:3(5Z,8Z,11Z)-O(14R,15S)); PA(17:0/20:3(5Z,8Z,14Z)-O(11S,12R)); PA(17:0/20:3(6,8,11)-OH(5)); PA(17:0/20:3(8Z,11Z,14Z)-2OH(5,6)); PA(17:0/20:3(8Z,11Z,14Z)-O(5,6)); PA(17:0/20:4(5E,8Z,12Z,14Z)-OH(11R)); PA(17:0/20:4(5Z,7E,11Z,14Z)-OH(9)); PA(17:0/20:4(5Z,8Z,10E,14Z)-OH(12S)); PA(17:0/20:4(5Z,8Z,11Z,13E)+=O(15)); PA(17:0/20:4(5Z,8Z,11Z,13E)-OH(15S)); PA(17:0/20:4(5Z,8Z,11Z,14Z)-OH(16R)); PA(17:0/20:4(5Z,8Z,11Z,14Z)-OH(17)); PA(17:0/20:4(5Z,8Z,11Z,14Z)-OH(18R)); PA(17:0/20:4(5Z,8Z,11Z,14Z)-OH(19S)); PA(17:0/20:4(5Z,8Z,11Z,14Z)-OH(20)); PA(17:0/20:4(6E,8Z,11Z,13E)-2OH(5S,15S)); PA(17:0/20:4(6E,8Z,11Z,14Z)+=O(5)); PA(17:0/20:4(6E,8Z,11Z,14Z)-OH(5S)); PA(17:0/20:4(6Z,8E,10E,14Z)-2OH(5S,12R)); PA(17:0/20:4(7E,9E,11Z,13E)-3OH(5S,6R,15S)); PA(17:0/20:4(8Z,11Z,14Z,17Z)-2OH(5S,6R)); PA(17:0/20:5(5Z,8Z,10E,14Z,17Z)-OH(12)); PA(17:0/20:5(5Z,8Z,11Z,14Z,16E)-OH(18)); PA(17:0/20:5(5Z,8Z,11Z,14Z,16E)-OH(18R)); PA(17:0/20:5(6E,8Z,11Z,14Z,17Z)-OH(5)); PA(17:0/20:5(7Z,9Z,11E,13E,17Z)-3OH(5,6,15)); PA(17:0/22:5(4Z,7Z,10Z,13Z,19Z)-O(16,17)); PA(17:0/22:6(4Z,7Z,10Z,12E,16Z,19Z)-OH(14)); PA(17:0/22:6(4Z,7Z,10Z,13E,15E,19Z)-OH(17)); PA(17:0/22:6(4Z,7Z,11E,13Z,15E,19Z)-2OH(10S,17)); PA(17:0/22:6(4Z,8Z,10Z,13Z,16Z,19Z)-OH(7)); PA(17:0/22:6(5Z,7Z,10Z,13Z,16Z,19Z)-OH(4)); PA(17:0/22:6(5Z,8E,10Z,13Z,15E,19Z)-2OH(7S, 17S)); PA(17:0/5-iso PGF2VI); PA(17:0/6 keto-PGF1alpha); PA(17:0/LTE4); PA(17:0/PGD1); PA(17:0/PGD2); PA(17:0/PGE1); PA(17:0/PGE2); PA(17:0/PGF1alpha); PA(17:0/PGF2alpha); PA(17:0/PGJ2); PA(17:0/TXB2); PA(18:0/14:0); PA(18:0/14:1(9Z)); PA(18:0/15:0); PA(18:0/16:0); PA(18:0/16:1(9Z)); PA(18:0/18:1(12Z)-2OH(9,10)); PA(18:0/18:1(12Z)-O(9S,10R)); PA(18:0/18:1(9Z)-O(12,13)); PA(18:0/18:2(10E,12Z)+=O(9)); PA(18:0/18:2(9Z,11E)+=O(13)); PA(18:0/18:3(10,12,15)-OH(9)); PA(18:0/18:3(6Z,9Z,12Z)); PA(18:0/18:3(9,11,15)-OH(13)); PA(18:0/18:3(9Z,12Z,15Z)); PA(18:0/18:4(6Z,9Z,12Z,15Z)); PA(18:0/20:0); PA(18:0/20:1(11Z)); PA(18:0/20:2(11Z,14Z)); PA(18:0/20:3(5Z,11Z,14Z)-O(8,9)); PA(18:0/20:3(5Z,8Z,11Z)); PA(18:0/20:3(5Z,8Z,11Z)-O(14R,15S)); PA(18:0/20:3(5Z,8Z,14Z)-O(11S,12R)); PA(18:0/20:3(6,8,11)-OH(5)); PA(18:0/20:3(8Z,11Z,14Z)); PA(18:0/20:3(8Z,11Z,14Z)-2OH(5,6)); PA(18:0/20:3(8Z,11Z,14Z)-O(5,6)); PA(18:0/20:4(5E,8Z,12Z,14Z)-OH(11R)); PA(18:0/20:4(5Z,7E,11Z,14Z)-OH(9)); PA(18:0/20:4(5Z,8Z,10E,14Z)-OH(12S)); PA(18:0/20:4(5Z,8Z,11Z,13E)+=O(15)); PA(18:0/20:4(5Z,8Z,11Z,13E)-OH(15S)); PA(18:0/20:4(5Z,8Z,11Z,14Z)); PA(18:0/20:4(5Z,8Z,11Z,14Z)-OH(16R)); PA(18:0/20:4(5Z,8Z,11Z,14Z)-OH(17)); PA(18:0/20:4(5Z,8Z,11Z,14Z)-OH(18R)); PA(18:0/20:4(5Z,8Z,11Z,14Z)-OH(19S)); PA(18:0/20:4(5Z,8Z,11Z,14Z)-OH(20)); PA(18:0/20:4(6E,8Z,11Z,13E)-2OH(5S,15S)); PA(18:0/20:4(6E,8Z,11Z,14Z)+=O(5)); PA(18:0/20:4(6E,8Z,11Z,14Z)-OH(5S)); PA(18:0/20:4(6Z,8E,10E,14Z)-2OH(5S,12R)); PA(18:0/20:4(7E,9E,11Z,13E)-3OH(5S,6R,15S)); PA(18:0/20:4(8Z,11Z,14Z,17Z)); PA(18:0/20:4(8Z,11Z,14Z,17Z)-2OH(5S,6R)); PA(18:0/20:5(5Z,8Z,10E,14Z,17Z)-OH(12)); PA(18:0/20:5(5Z,8Z,11Z,14Z,16E)-OH(18)); PA(18:0/20:5(5Z,8Z,11Z,14Z,16E)-OH(18R)); PA(18:0/20:5(5Z,8Z,11Z,14Z,17Z)); PA(18:0/20:5(6E,8Z,11Z,14Z,17Z)-OH(5)); PA(18:0/20:5(7Z,9Z,11E,13E,17Z)-3OH(5,6,15)); PA(18:0/22:0); PA(18:0/22:1(13Z)); PA(18:0/22:2(13Z,16Z)); PA(18:0/22:4(7Z,10Z,13Z,16Z)); PA(18:0/22:5(4Z,7Z,10Z,13Z,16Z)); PA(18:0/22:5(4Z,7Z,10Z,13Z,19Z)-O(16,17)); PA(18:0/22:5(7Z,10Z,13Z,16Z,19Z)); PA(18:0/22:6(4Z,7Z,10Z,12E,16Z,19Z)-OH(14)); PA(18:0/22:6(4Z,7Z,10Z,13E,15E,19Z)-OH(17)); PA(18:0/22:6(4Z,7Z,10Z,13Z,16Z,19Z)); PA(18:0/22:6(4Z,7Z,11E,13Z,15E,19Z)-2OH(10S,17)); PA(18:0/22:6(4Z,8Z,10Z,13Z,16Z,19Z)-OH(7)); PA(18:0/22:6(5Z,7Z,10Z,13Z,16Z,19Z)-OH(4)); PA(18:0/22:6(5Z,8E,10Z,13Z,15E,19Z)-2OH(7S, 17S)); PA(18:0/24:0); PA(18:0/24:1(15Z)); PA(18:0/5-iso PGF2VI); PA(18:0/6 keto-PGF1alpha)